ZS_bin_17_pep (JianfengLiu1/Biohydrogen_GEMs_iMeta): Transport, Outer Membrane Porin
Organism: an organism or community that the file does not name
17 reactions.
The model file names no subsystems; reactions are grouped by the subsystem or pathway that their identifiers have in BiGG, VMH, KEGG or MetaCyc, so a group may be only a fragment of its pathway.

1. 23cAMP transport via diffusion (extracellular to periplasm)
   2',3'-Cyclic AMP [extracellular space] ⇌ 2',3'-Cyclic AMP [periplasm]
   MetaNetX MNXR94718

2. 23cUMP transport via diffusion (extracellular to periplasm)
   2',3'-Cyclic UMP [extracellular space] ⇌ 2',3'-Cyclic UMP [periplasm]
   MetaNetX MNXR94726

3. D-alanyl-D-alanine (DalaDala) transport via diffusion (extracellular to periplasm)
   D-Alanyl-D-alanine [extracellular space] ⇌ D-Alanyl-D-alanine [periplasm]
   MetaNetX MNXR95679

4. GlcNAc-anhMurNAc transport via diffusion (extracellular to periplasm)
   N-Acetyl-D-glucosamine(anhydrous)N-Acetylmuramic acid [extracellular space] ⇌ N-Acetyl-D-glucosamine(anhydrous)N-Acetylmuramic acid [periplasm]
   MetaNetX MNXR95839

5. L-asparagine transport via diffusion (extracellular to periplasm)
   L-Asparagine [extracellular space] ⇌ L-Asparagine [periplasm]
   MetaNetX MNXR96069

6. Calcium (Ca+2) transport via diffusion (extracellular to periplasm), EC 3.6.3.8
   Calcium [extracellular space] ⇌ Calcium [periplasm]
   Rhea 29671, 29672; MetaNetX MNXR96436

7. CO2 transport via diffusion (extracellular to periplasm)
   CO2 [extracellular space] ⇌ CO2 [periplasm]
   Genes: none (spontaneous)
   MetaNetX MNXR96810

8. L-glutamine transport via diffusion (extracellular to periplasm)
   L-Glutamine [extracellular space] ⇌ L-Glutamine [periplasm]
   MetaNetX MNXR100259

9. Glycerol transport via diffusion (extracellular to periplasm)
   Glycerol [extracellular space] ⇌ Glycerol [periplasm]
   Rhea 29675, 29676; MetaNetX MNXR100343

10. Hydrogen peroxide transport via diffusion (external)
   Hydrogen peroxide [extracellular space] ⇌ Hydrogen peroxide [periplasm]
   Genes: none (spontaneous)
   MetaNetX MNXR98640

11. H2O transport via diffusion (extracellular to periplasm)
   H2O [extracellular space] ⇌ H2O [periplasm]
   Genes: none (spontaneous)
   Rhea 29667, 29668; MetaNetX MNXR98641

12. L-alanyl-L-glutamate transport via diffusion (extracellular to periplasm)
   L-alanine-L-glutamate [extracellular space] ⇌ L-alanine-L-glutamate [periplasm]
   Rhea 35135, 35136; MetaNetX MNXR101005

13. Magnesium (Mg+2) transport via diffusion (extracellular to periplasm)
   Magnesium [extracellular space] ⇌ Magnesium [periplasm]
   Rhea 29827, 29828; MetaNetX MNXR101507

14. Ammonia transport via diffusion (extracellular to periplasm)
   Ammonium [extracellular space] ⇌ Ammonium [periplasm]
   Genes: none (spontaneous)
   Rhea 28747, 28748; MetaNetX MNXR101950

15. Nitrite transport via diffusion (extracellular to periplasm)
   Nitrite [extracellular space] ⇌ Nitrite [periplasm]
   Rhea 28983, 28984; MetaNetX MNXR101912

16. Oxygen transport via diffusion (extracellular to periplasm)
   O2 [extracellular space] ⇌ O2 [periplasm]
   Genes: none (spontaneous)
   MetaNetX MNXR102090

17. L-Prolinylglycine transport via diffusion (extracellular to periplasm)
   L-Prolinylglycine [extracellular space] ⇌ L-Prolinylglycine [periplasm]
   MetaNetX MNXR103191